Lipopolysaccharide Biosynthesis / Recycling in Shewanella loihica PV-4
Subsystem of KBase model GCF_000016065.1, a genome-scale metabolic model of Shewanella loihica PV-4. It holds 10 reactions.
The model file names no subsystems; reactions are grouped by the subsystem or pathway that their identifiers have in BiGG, VMH, KEGG or MetaCyc, so a group may be only a fragment of its pathway.

1. LPS heptose kinase I (LPS core synthesis)
   ATP + heptosyl-heptosyl-kdo2-lipidA => ADP + 4 H+ + phospho-heptosyl-heptosyl-kdo2-lipidA  (cytosol)

2. heptosyltransferase III (LPS core synthesis)
   ADP-L-glycero-D-manno-heptose + phospho-heptosyl-heptosyl-kdo2-lipidA => ADP + heptosyl-phospho-heptosyl-heptosyl-kdo2-lipidA  (cytosol)

3. LPS heptose kinase II (LPS core synthesis)
   ATP + heptosyl-phospho-heptosyl-heptosyl-kdo2-lipidA => ADP + H+ + phospho-heptosyl-phospho-heptosyl-heptosyl-kdo2-lipidA  (cytosol)

4. 3-deoxy-D-manno-octulosonic acid transferase III (LPS core biosynthesis)
   CMP-KDO + phospho-heptosyl-phospho-heptosyl-heptosyl-kdo2-lipidA => CMP + H+ + kdo-phospho-heptosyl-phospho-heptosyl-heptosyl-kdo2-lipidA  (cytosol)

5. rhamnosyltransferase I (LPS core biosynthesis)
   4 H+ + dTDP-rhamnose + kdo-phospho-heptosyl-phospho-heptosyl-heptosyl-kdo2-lipidA => dTDP + inner core oligosaccharide lipid A  (cytosol)

6. glucosyltransferase I (LPS core synthesis)
   UDP-glucose + inner core oligosaccharide lipid A => UDP + 4 H+ + glucosyl-inner core oligosaccharide lipid A  (cytosol)

7. galactosyltransferase I (LPS core synthesis)
   UDP-glucose + glucosyl-inner core oligosaccharide lipid A => UDP + galactosyl-glucosyl-inner core oligosaccharide lipid A  (cytosol)

8. glucosyltransferase II (LPS core synthesis)
   UDP-glucose + galactosyl-glucosyl-inner core oligosaccharide lipid A => UDP + glucosyl-galactosyl-glucosyl-inner core oligosaccharide lipid A  (cytosol)

9. glucosyltransferase III (LPS core synthesis)
   UDP-glucose + glucosyl-galactosyl-glucosyl-inner core oligosaccharide lipid A => UDP + glucosyl-glucosyl-galactosyl-glucosyl-inner core oligosaccharide lipid A  (cytosol)

10. heptosyltransferase IV (LPS core synthesis)
   ADP-L-glycero-D-manno-heptose + glucosyl-glucosyl-galactosyl-glucosyl-inner core oligosaccharide lipid A => ADP + core oligosaccharide lipid A  (cytosol)